De Novo Triacylglycerol Biosynthesis TG(22:0/8:0/i-20:0) (SMP0102597, PW103637)

Organism: Mus musculus
Category: Metabolic

Reactions and transport
1. NADH + Dihydroxyacetone phosphate + Hydrogen Ion => NAD + Glycerol 3-phosphate; enzyme: Glycerol-3-phosphate dehydrogenase [NAD(+)], cytoplasmic (Gpd1)
2. Docosanoyl-CoA + Glycerol 3-phosphate => Coenzyme A + LPA(22:0/0:0); enzyme: Glycerol-3-phosphate acyltransferase 1, mitochondrial (Gpam)
3. Transport: LPA(22:0/0:0) [Mitochondrial Outer Membrane] => LPA(22:0/0:0) [Endoplasmic Reticulum Membrane]
4. Octanoyl-CoA + LPA(22:0/0:0) => Coenzyme A + PA(22:0/8:0); enzyme: 1-acyl-sn-glycerol-3-phosphate acyltransferase beta (Agpat2)
5. Water + PA(22:0/8:0) => DG(22:0/8:0/0:0) + Phosphate; enzyme: Phosphatidate phosphatase LPIN1 (Lpin1)
6. DG(22:0/8:0/0:0) + Isoeicosanoyl-CoA => Coenzyme A + TG(22:0/8:0/i-20:0); enzyme: Diacylglycerol O-acyltransferase 1 (Dgat1)

Linked pathways
Glycolysis via Dihydroxyacetone phosphate

Proteins
Diacylglycerol O-acyltransferase 1 (Dgat1, Q9Z2A7); Glycerol-3-phosphate acyltransferase 1, mitochondrial (Gpam, Q61586); Phosphatidate phosphatase LPIN1 (Lpin1, Q91ZP3); 1-acyl-sn-glycerol-3-phosphate acyltransferase beta (Agpat2, Q8K3K7); Glycerol-3-phosphate dehydrogenase [NAD(+)], cytoplasmic (Gpd1, P13707)

Metabolites
Coenzyme A; DG(22:0/8:0/0:0); Dihydroxyacetone phosphate; Docosanoyl-CoA; Glycerol 3-phosphate; Hydrogen Ion; Isoeicosanoyl-CoA; LPA(22:0/0:0); NAD; NADH; Octanoyl-CoA; PA(22:0/8:0); Phosphate; TG(22:0/8:0/i-20:0); Water

Description
A triglyceride (TG, triacylglycerol, TAG, or triacylglyceride) is an ester derived from glycerol and three fatty acids. Triglycerides are the main constituents of body fat in humans and other animals, as well as vegetable fat. They are also present in the blood to enable the bidirectional transference of adipose fat and blood glucose from the liver, and are a major component of human skin oils (Wikipedia). De novo biosynthesis of triglycerides is also known as the phosphatidic acid pathway, and it is mainly associated with the liver and adipose tissue. All membrane-localized enzymes are coloured dark green in the image. First, dihydroxyacetone phosphate (or glycerone phosphate) from glycolysis is used by the cytosolic enzyme glycerol-3-phosphate dehydrogenase [NAD(+)] to synthesize sn-glycerol 3-phosphate. Second, the mitochondrial outer membrane enzyme glycerol-3-phosphate acyltransferase esterifies an acyl-group to the sn-1 position of sn-glycerol 3-phosphate to form 1-acyl-sn-glycerol 3-phosphate (lysophosphatidic acid or LPA). The next three steps are localized to the endoplasmic reticulum membrane. The enzyme 1-acyl-sn-glycerol-3-phosphate acyltransferase converts LPA into phosphatidic acid (1,2-diacyl-sn-glycerol 3-phosphate) by esterifying an acyl-group to the sn-2 position of the glycerol backbone. Next, magnesium-dependent phosphatidate phosphatase catalyzes the conversion of phosphatidic acid into diacylglycerol. Last, the enzyme diacylglycerol O-acyltransferase synthesizes triacylglycerol from diacylglycerol and a fatty acyl-CoA.